One subsystem of LF_bin_7_pep (JianfengLiu1/Biohydrogen_GEMs_iMeta), a genome-scale metabolic model of an organism or community that the file does not name: 5 reactions.
The model file names no subsystems; reactions are grouped by the subsystem or pathway that their identifiers have in BiGG, VMH, KEGG or MetaCyc, so a group may be only a fragment of its pathway.

1. Benzoylsuccinyl-CoA thiolase
   Coenzyme A + 4 H+ + O-Succinylbenzoyl-CoA <-> Benzoyl-CoA + Succinyl-CoA  (cytosol)
   MetaNetX MNXR96324

2. Succinyl:benzoate CoA transferase
   Benzoate + 4 H+ + Succinyl-CoA <-> Benzoyl-CoA + Succinate  (cytosol)
   MetaNetX MNXR104614

3. Succinyl:4-hydroxybenzoate CoA transferase
   4-Hydroxybenzoate + Succinyl-CoA <-> 4 hydroxybenoyl CoA + Succinate  (cytosol)

4. 4-hydroxybenzoylCoA reducatse
   4 hydroxybenoyl CoA + Ferredoxin (reduced form 4:2) + 6 H+ -> Ferredoxin (oxidized form 4:2) + Benzoyl-CoA + H2O  (cytosol)

5. 4-hydroxybenzaldehyde dehydrogenase, EC 1.2.1.28, 1.2.1.64
   4-Hydroxybenzaldehyde + H2O + Nicotinamide adenine dinucleotide -> 4-Hydroxybenzoate + 2 H+ + Nicotinamide adenine dinucleotide - reduced  (cytosol)
   Rhea http://identifiers.org/rhea/20305,http://identifiers.org/rhea/20306,http://identifiers.org/rhea/20307,http://identifiers.org/rhea/20308

Subsystem: Aromatic Compound degradation